Path2Models BMID000000141014: Reactions with no subsystem
Organism: Enterobacter asburiae (strain LF7a)
21 reactions and 62 genes.

- AH2 + fumarate(2-) <-> succinate(2-) + an oxidized electron acceptor in the intracellular. succinate:acceptor oxidoreductase (EC 1.3.99.1), encoded by Entas_0375 or Entas_0376 or Entas_0377 or Entas_0378 or Entas_1200 or Entas_1201 or Entas_1202 or Entas_1203 or Entas_2764.
- H(+) + succinate(2-) + cystathionine <-> L-cysteine zwitterion + O-succinyl-L-homoserinate(1-) in the intracellular. R02508 (EC 2.5.1.48), encoded by Entas_4330.
- H(+) + thioredoxin + trioxidosulfanidosulfate(1-) + O-acetyl-L-serine zwitterion <-> thioredoxin disulfide + acetate + L-cysteine zwitterion + HSO(3)(-) in the intracellular. O3-acetyl-L-serine:thiosulfate 2-amino-2-carboxyethyltransferase (reducing, L-cysteine-forming) (EC 2.5.1.47, 2.5.1.49, 4.2.99.8), encoded by Entas_0947 or Entas_3148 or Entas_3153.
- citrate <-> acetate + oxaloacetate in the intracellular. citrate oxaloacetate-lyase (forming acetate from the pro-S carboxymethyl group of citrate) (EC 4.1.3.6), encoded by Entas_3637 or Entas_3638 or Entas_3639 or Entas_1199.
- 2 H2O + formaldehyde <-> methanol + hydrogen peroxide in the intracellular. methanol:hydrogen-peroxide oxidoreductase (EC 1.11.1.21, 1.11.1.6, 1.11.1.7), encoded by Entas_1730 or Entas_4327.
- C15814 <-> C15815 in the intracellular. R07462 (EC 2.7.7.73), encoded by Entas_0227.
- 2-iminoacetate + C15815 + L-tyrosine zwitterion <-> 4-methyl-5-(2-phosphonatooxyethyl)thiazole(2-) in the intracellular. R07465, encoded by Entas_0225.
- 4-methyl-5-(2-phosphonatooxyethyl)thiazole(2-) <-> C15815 + 1-deoxy-D-xylulose 5-phosphate(2-) + L-tyrosine zwitterion in the intracellular. R07464, encoded by Entas_0225 or Entas_0224.
- H2O + cystathionine <-> homocysteine zwitterion + NH4(+) + pyruvate in the intracellular. Cystathionine L-homocysteine-lyase (deaminating) (EC 4.4.1.8), encoded by Entas_1848 or Entas_3683 or Entas_3811.
- pyruvate + 2-Hydroxyethyl-ThPP <-> H(+) + 2-acetyllactate + Thiamine diphosphate in the intracellular. 2-Acetolactate pyruvate-lyase (carboxylating) (EC 2.2.1.6), encoded by Entas_0033 or Entas_0034 or Entas_0678 or Entas_0679 or Entas_4301 or Entas_4302.
- CoA + pyruvate + NAD(+) <-> NADH(2-) + CO(2) + acetyl-CoA(4-) in the intracellular. pyruvate:NAD+ 2-oxidoreductase (CoA-acetylating) (EC 1.2.1.-, 1.2.1.51, 1.2.4.1, 1.8.1.4, 2.3.1.12), encoded by Entas_0714 or Entas_0715 or Entas_0716 or Entas_1311 or Entas_1410 or Entas_3789 or Entas_4321.
- acetyl-CoA(4-) + Carboxybiotin-carboxyl-carrier protein <-> malonyl-CoA(5-) + Holo-[carboxylase] in the intracellular. Acetyl-CoA:carbon-dioxide ligase (ADP-forming) (EC 6.4.1.2), encoded by Entas_0782 or Entas_3037 or Entas_3946 or Entas_3947.
- ATP + bicarbonate + Holo-[carboxylase] <-> Carboxybiotin-carboxyl-carrier protein + ADP + phosphate in the intracellular. biotin-carboxyl-carrier-protein:carbon-dioxide ligase (ADP-forming) (EC 6.3.4.14), encoded by Entas_3947 or Entas_0782 or Entas_3037 or Entas_3946.
- CoA + 2-oxoglutarate + NAD(+) <-> NADH(2-) + CO(2) + succinyl-CoA(5-) in the intracellular. 2-Oxoglutarate dehydrogenase complex (EC 1.2.1.52, 1.2.4.2, 1.8.1.4, 2.3.1.61), encoded by Entas_0716 or Entas_1204 or Entas_1205.
- 2 H(+) + 2-oxoglutarate + Enzyme N6-(lipoyl)lysine <-> CO(2) + [Dihydrolipoyllysine-residue succinyltransferase] S-succinyldihydrolipoyllysine in the intracellular. 2-oxoglutarate:[dihydrolipoyllysine-residue succinyltransferase]-lipoyllysine 2-oxidoreductase (decarboxylating, acceptor-succinylating) (EC 1.2.4.2), encoded by Entas_0716 or Entas_1204 or Entas_1205.
- H(+) + formate <-> CO(2) + H2 in the intracellular. R09094, encoded by Entas_0316 or Entas_1772 or Entas_1974 or Entas_1975 or Entas_1976 or Entas_2219 or Entas_2220 or Entas_2221 or Entas_4379 or Entas_4380 or Entas_4381 or Entas_4382.
- NAD(+) + (2R,3S)-3-isopropylmalate(2-) <-> NADH(2-) + CO(2) + 4-methyl-2-oxopentanoate in the intracellular. RXN-13158.c (EC 1.1.1.85), encoded by Entas_0675.
- 3 H(+) + 2 NADH(2-) + L-histidine zwitterion <-> L-histidinol(1+) + H2O + 2 NAD(+) in the intracellular. L-Histidinol:NAD+ oxidoreductase (EC 1.1.1.23), encoded by Entas_2787.
- isocitrate(3-) <-> citrate in the intracellular. citrate hydroxymutase (EC 4.2.1.3), encoded by Entas_0720 or Entas_2363.
- (2S)-2-isopropylmalate(2-) <-> (2R,3S)-3-isopropylmalate(2-) in the intracellular. 3-isopropylmalate dehydratase (EC 4.2.1.33), encoded by Entas_0674 or Entas_0673.
- glycine + L-tyrosine zwitterion + L-aspartate(1-) + L-lysinium(1+) + L-threonine zwitterion + L-isoleucine zwitterion + L-leucine zwitterion + L-valine zwitterion + L-argininium(1+) + L-asparagine zwitterion + glutamate(1-) + L-glutamine zwitterion + L-proline + L-histidine zwitterion + L-alanine zwitterion + L-serine + L-cysteine zwitterion + L-methionine zwitterion + L-phenylalanine + L-tryptophan zwitterion + AMP + GMP(3-) + CMP + UMP(2-) + dAMP + dGMP(2-) + dCMP(2-) + dTMP + glycogen + ATP -> ADP + phosphate + biomass in the biomass. BIOMASS_REACTION, no gene assigned.